One subsystem of 2014_05_05_model (marichards/methanococcus), a genome-scale metabolic model of Methanococcus maripaludis S2: 18 reactions and 14 genes.
The model file names no subsystems; reactions are grouped by the subsystem or pathway that their identifiers have in BiGG, VMH, KEGG or MetaCyc, so a group may be only a fragment of its pathway.

1. L-Homoserine:NADP+ oxidoreductase, EC 1.1.1.3
   NADP + L-Homoserine <-> H + NADPH + L-Aspartate4-semialdehyde  (cytosol)
   Genes: fig|267377.1.peg.1702

2. L-Homoserine:NAD+ oxidoreductase, EC 1.1.1.3
   NAD + L-Homoserine <-> H + NADH + L-Aspartate4-semialdehyde  (cytosol)
   Genes: fig|267377.1.peg.1702

3. 3-Phospho-D-glycerate:NAD+ 2-oxidoreductase, EC 1.1.1.95
   NAD + 3-Phosphoglycerate <-> H + NADH + 3-Phosphonooxypyruvate  (cytosol)
   Genes: fig|267377.1.peg.1588 or fig|267377.1.peg.870

4. 3-Phosphoserine:2-oxoglutarate aminotransferase, EC 2.6.1.52
   3-Phosphonooxypyruvate + L-Glutamate -> 2-Oxoglutarate + phosphoserine  (cytosol)
   Genes: fig|267377.1.peg.391

5. L-O-Phosphoserine phosphohydrolase, EC 3.1.3.3
   H2O + phosphoserine -> H + Phosphate + L-Serine  (cytosol)
   Genes: fig|267377.1.peg.542 or fig|267377.1.peg.541

6. L-Serine hydro-lyase (adding indoleglycerol-phosphate), EC 4.2.1.20
   L-Serine + Indoleglycerol_phosphate -> H2O + Glyceraldehyde3-phosphate + L-Tryptophan  (cytosol)
   Genes: fig|267377.1.peg.1002 and fig|267377.1.peg.1003

7. 5,10-Methylenetetrahydrofolate:glycine hydroxymethyltransferase, EC 2.1.2.1
   L-Serine + Tetrahydrofolate -> H2O + Glycine + 5-10-Methylenetetrahydrofolate  (cytosol)
   Genes: unknown gene

8. L-Serine hydro-lyase (adding homocysteine), EC 4.2.1.22
   H2S + L-Serine -> H2O + L-Cysteine  (cytosol)
   Genes: unknown gene

9. ATP:L-homoserine O-phosphotransferase, EC 2.7.1.39
   L-Homoserine + ATP <-> ADP + O-Phospho-L-homoserine  (cytosol)
   Genes: fig|267377.1.peg.295

10. O-Phospho-L-homoserine phospho-lyase (adding water), EC 4.2.3.1, 4.2.99.2
   H2O + O-Phospho-L-homoserine -> H + L-Threonine + Phosphate  (cytosol)
   Genes: fig|267377.1.peg.135

11. L-threonine ammonia-lyase, EC 4.3.1.19
   L-Threonine -> NH3 + 2-Oxobutyrate  (cytosol)
   Genes: unknown gene

12. L-Threonine:NAD+ oxidoreductase, EC 1.1.1.103
   L-Threonine + NAD -> H + NADH + L-2-Amino-acetoacetate  (cytosol)
   Genes: unknown gene

13. Succinyl-CoA:glycine C-succinyl-transferase(decarboxylating), EC 2.3.1.29
   CoA + L-2-Amino-acetoacetate -> Acetyl-CoA + Glycine  (cytosol)
   Genes: fig|267377.1.peg.1574

14. L-Threonine acetaldehyde-lyase, EC 4.1.2.5
   L-Threonine -> Glycine + Acetaldehyde  (cytosol)
   Genes: unknown gene

15. ATP:L-aspartate 4-phosphotransferase, EC 2.7.2.4
   H + ATP + L-Aspartate <-> ADP + 4-Phospho-L-aspartate  (cytosol)
   Genes: fig|267377.1.peg.1017

16. L-Aspartate-4-semialdehyde:NADP+ oxidoreductase (phosphorylating), EC 1.2.1.11
   NADPH + 4-Phospho-L-aspartate -> NADP + Phosphate + L-Aspartate4-semialdehyde  (cytosol)
   Genes: fig|267377.1.peg.1391

17. dihydrolipoylprotein:NAD+ oxidoreductase, EC 1.8.1.4
   NAD + Dihydrolipolprotein <-> H + NADH + Lipoylprotein  (cytosol)
   Genes: fig|267377.1.peg.1332

18. (R)-1-Aminopropan-2-ol:NAD+ oxidoreductase, EC 1.1.1.75
   NAD + 1-Aminopropan-2-ol -> H + NADH + Aminoacetone  (cytosol)
   Genes: unknown gene

Subsystem: Glycine, serine and threonine metabolism